Linoleic acid metabolism - Thalassolituus oleivorans R6-15
KEGG pathway tor00591
Organism: Thalassolituus oleivorans R6-15 (Prokaryotes > Bacteria > other Gammaproteobacteria > Thalassolituus)
Derived from the reference map by orthology, which does not show that the pathway is active here.
Class: Metabolism > Lipid metabolism

[Reactions]
* Phosphatidylcholine => Linoleate. Phosphatidylcholine + H2O <=> 1-Acyl-sn-glycero-3-phosphocholine + Linoleate (R07064, EC 3.1.1.4). Catalysed by phospholipase A1/A2: R615_05850.
* Linoleate => (6Z,9Z,12Z)-Octadecatrienoic acid. Linoleate + 2 Reduced ferredoxin + Oxygen + 2 H+ <=> (6Z,9Z,12Z)-Octadecatrienoic acid + 2 Oxidized ferredoxin + 2 H2O (R07063, EC 1.14.19.46). Catalysed by sn-1 linoleoyl-lipid 6-desaturase: R615_07535.
